SRR9274948.asm1 (Gibbons-Lab/2021_microbiome_course_data): Fatty Acid Degradation
Organism: an organism or community that the file does not name
3 reactions and 7 genes.
The model file names no subsystems; reactions are grouped by the subsystem or pathway that their identifiers have in BiGG, VMH, KEGG or MetaCyc, so a group may be only a fragment of its pathway.

1. Fatty acid  CoA ligase  tetradecanoate (FACOAL140)
   ATP + Coenzyme A + Tetradecanoate (n-C14:0) → AMP + Diphosphate + Tetradecanoyl-CoA (n-C14:0CoA)  (cytosol)
   Genes: k141_10_19 or k141_17_7 or k141_20_22 or k141_23_15 or k141_42_82

2. 3 hydroxyacyl CoA dehydratase  3 hydroxybutanoyl CoA (HBCE)
   (S)-3-Hydroxybutanoyl-CoA ⇌ (R)-3-Hydroxybutyryl-CoA  (cytosol)
   Genes: k141_33_91

3. R hydroxy acyl CoA thioesterase  C40 (HBRCH)
   (R)-3-Hydroxybutyryl-CoA + H2O → (R)-3-Hydroxybutanoate + Coenzyme A + H+  (cytosol)
   Genes: k141_47_166